Limonene and pinene degradation in Moraxella catarrhalis
Subsystem of 480.345 (emmamglass/PATHGENN), a genome-scale metabolic model of Moraxella catarrhalis. It holds 8 reactions and 6 genes.
The model file names no subsystems; reactions are grouped by the subsystem or pathway that their identifiers have in BiGG, VMH, KEGG or MetaCyc, so a group may be only a fragment of its pathway.
The model names genes by KEGG entries, such as smic:SmB9_22580. These are probably homologs, not this organism's own genes.

1. cis-2-Methyl-5-isopropylhexa-2,5-dienoyl-CoA hydro-lyase (rxn04274_c), EC 4.2.1.17
   cis-2-Methyl-5-isopropylhexa-2,5-dienoyl-CoA + H2O <-> 3-Hydroxy-2,6-dimethyl-5-methylene-heptanoyl-CoA  (cytosol)
   Genes: smic:SmB9_22580 or ecog:FIV45_15430 or mct:MCR_0091

2. trans-2-Methyl-5-isopropylhexa-2,5-dienoyl-CoA hydro-lyase (rxn04275_c), EC 4.2.1.17
   trans-2-Methyl-5-isopropylhexa-2,5-dienoyl-CoA + H2O <-> 3-Hydroxy-2,6-dimethyl-5-methylene-heptanoyl-CoA  (cytosol)
   Genes: smic:SmB9_22580 or ecog:FIV45_15430 or mct:MCR_0091

3. Aldehyde:NAD+ oxidoreductase (rxn04234_c), EC 1.2.1.3
   Perillaldehyde + H2O + NAD <-> Perillic acid + NADH + 2 H+  (cytosol)
   Genes: sld:T261_0279

4. limonene,NADPH:oxygen oxidoreductase (rxn16230_c), EC 1.14.13.107
   (+)-Limonene + NADPH + O2 + H+ -> Limonene oxide + H2O + NADP  (cytosol)
   Genes: cmb:CSW64_14700

5. (S)-limonene,NADH:oxygen oxidoreductase (rxn16222_c), EC 1.14.13.107
   Limonene + NADH + O2 + H+ -> (4S)-Limonene-1,2-epoxide + H2O + NAD  (cytosol)
   Genes: cmb:CSW64_14700

6. Limonene 1,2-Monooxygenase (rxn04264_c), EC 1.14.13.107
   NADH + O2 + H+ + (+)-Limonene -> H2O + NAD + Limonene oxide  (cytosol)
   Genes: cmb:CSW64_14700

7. (S)-limonene,NADPH:oxygen oxidoreductase (rxn16226_c), EC 1.14.13.107
   NADPH + O2 + H+ + Limonene -> H2O + NADP + (4S)-Limonene-1,2-epoxide  (cytosol)
   Genes: cmb:CSW64_14700

8. 4-isopropenyl-7-methyloxepan-2-one lactonohydrolase (rxn14136_c), EC 3.1.1.83
   (4S,7R)-4-Isopropenyl-7-methyl-2-oxo-oxepanone + H2O -> (3S)-6-Hydroxy-3-isopropenyl-heptanoate + H+  (cytosol)
   Genes: lmoi:VV02_16325